Fatty acid elongation in Plasmodium falciparum (isolate Dd2)
Subsystem of Path2Models BMID000000141165, a genome-scale metabolic model of Plasmodium falciparum (isolate Dd2). It holds 3 reactions and 8 genes.
The model assigns no subsystems; reactions are grouped by the KEGG pathway of their KEGG reaction, so a group may be only a fragment of its pathway. Arrows are two-way because the pipeline did not curate directions.

reaction | equation | compartment | EC | gene rule | PMID
butanoyl-CoA:acetyl-CoA C-butanoyltransferase | CoA + 3-oxohexanoyl-CoA ⇌ acetyl-CoA(4-) + butanoyl-CoA | intracellular | 2.3.1.155, 2.3.1.16, 2.3.1.9 | PFDG_01010 | -
Palmitoyl-CoA hydrolase | H2O + palmitoyl-CoA ⇌ H(+) + palmitate + CoA | intracellular | 3.1.2.2, 3.1.2.22 | PFDG_01125 or PFDG_02960 or PFDG_03056 or PFDG_03180 or PFDG_04125 or PFDG_04135 | -
(3S)-3-Hydroxyacyl-CoA hydro-lyase | H2O + trans-2,3-didehydroacyl-CoA ⇌ (S)-3-hydroxyacyl-CoA | intracellular | 4.2.1.134, 4.2.1.17, 4.2.1.74 | PFDG_02031 | -

Genes: PFDG_01010, PFDG_01125, PFDG_02960, PFDG_03056, PFDG_03180, PFDG_04125, PFDG_04135, PFDG_02031